Thiamine metabolism in an organism or community that the file does not name
Subsystem of iVS941_fixed (DanniD3/REI601M_lokaverkefni), a genome-scale metabolic model of an organism or community that the file does not name. It holds 3 reactions.
The model file names no subsystems; reactions are grouped by the subsystem or pathway that their identifiers have in BiGG, VMH, KEGG or MetaCyc, so a group may be only a fragment of its pathway.

1. L-cysteine ThiI sulfurtransferase
   cys-L + C15811 ⇌ ala-L + C15812  (cytoplasm)

2. 4-amino-5-hydroxymethyl-2-methylpyrimidine synthetase
   2 H+ + 5-amino-1-(5-phospho-D-ribosyl)imidazole → Phosphate + Glycolaldehyde + 4-Amino-5-hydroxymethyl-2-methylpyrimidine  (cytoplasm)

3. thiamine kinase
   ATP C10H12N5O13P3 + Thiamin ⇌ H+ + ADP C10H12N5O10P2 + Thiamin monophosphate  (cytoplasm)